One subsystem of 376_genome (pavan-kumar-s/community_modelling), a genome-scale metabolic model of an organism or community that the file does not name: 3 reactions and 2 genes.

- ATP + L-Glutamate + NH3 -> H+ + ADP + Phosphate + L-Glutamine in the cytosol. L-Glutamate:ammonia ligase (ADP-forming) (EC 6.3.1.2), encoded by NODE_2_795526_797712 or NODE_3_497930_500116.
- ATP + NH3 + Undecaprenyl-diphospho-N-acetylmuramoyl-(N-acetylglucosamine)-L-alanyl-D-glutamyl-L-lysyl-D-alanyl-D-alanine -> H+ + ADP + Phosphate + Undecaprenyl-diphospho-N-acetylmuramoyl-(N-acetylglucosamine)-L-alanyl-D-glutaminyl-L-lysyl-D-alanyl-D-alanine in the cytosol. glutamine synthetase, putative (EC 6.3.1.2), encoded by NODE_2_795526_797712 or NODE_3_497930_500116.
- ATP + NH3 + Undecaprenyl-diphospho-N-acetylmuramoyl--N-acetylglucosamine-L-ala-D-glu-meso-2-6-diaminopimeloyl-D-ala-D-ala -> H+ + ADP + Phosphate + Undecaprenyl-diphospho-N-acetylmuramoyl-(N-acetylglucosamine)-L-alanyl-D-glutaminyl-meso-2,6-diaminopimeloyl-D-alanyl-D-alanine in the cytosol. glutamine synthetase, putative (EC 6.3.1.2), encoded by NODE_2_795526_797712 or NODE_3_497930_500116.

Genes: NODE_2_795526_797712, NODE_3_497930_500116

Subsystem: L-glutamine biosynthesis I